One subsystem of iML1515_duplicated-2 (brsynth/PINN-v2), a genome-scale metabolic model of Escherichia coli str. K-12 substr. MG1655: 1 reaction.
The model file names no subsystems; reactions are grouped by the subsystem or pathway that their identifiers have in BiGG, VMH, KEGG or MetaCyc, so a group may be only a fragment of its pathway.

Boundary reactions, extracellular space, leaves the system: Arsenite.

Subsystem: arsenic detoxification (mammals)